De Novo Triacylglycerol Biosynthesis TG(10:0/16:0/16:0) (SMP0101166, PW102206)

Organism: Mus musculus
Category: Metabolite Pathway / Metabolic
Propagated by homology from SMP0026688

Description:
A triglyceride (TG, triacylglycerol, TAG, or triacylglyceride) is an ester derived from glycerol and three fatty acids. Triglycerides are the main constituents of body fat in humans and other animals, as well as vegetable fat. They are also present in the blood to enable the bidirectional transference of adipose fat and blood glucose from the liver, and are a major component of human skin oils (Wikipedia). De novo biosynthesis of triglycerides is also known as the phosphatidic acid pathway, and it is mainly associated with the liver and adipose tissue. All membrane-localized enzymes are coloured dark green in the image. First, dihydroxyacetone phosphate (or glycerone phosphate) from glycolysis is used by the cytosolic enzyme glycerol-3-phosphate dehydrogenase [NAD(+)] to synthesize sn-glycerol 3-phosphate. Second, the mitochondrial outer membrane enzyme glycerol-3-phosphate acyltransferase esterifies an acyl-group to the sn-1 position of sn-glycerol 3-phosphate to form 1-acyl-sn-glycerol 3-phosphate (lysophosphatidic acid or LPA). The next three steps are localized to the endoplasmic reticulum membrane. The enzyme 1-acyl-sn-glycerol-3-phosphate acyltransferase converts LPA into phosphatidic acid (1,2-diacyl-sn-glycerol 3-phosphate) by esterifying an acyl-group to the sn-2 position of the glycerol backbone. Next, magnesium-dependent phosphatidate phosphatase catalyzes the conversion of phosphatidic acid into diacylglycerol. Last, the enzyme diacylglycerol O-acyltransferase synthesizes triacylglycerol from diacylglycerol and a fatty acyl-CoA.

Reactions and transport:
1. NADH + Dihydroxyacetone phosphate + Hydrogen Ion => NAD + Glycerol 3-phosphate; catalyst: Glycerol-3-phosphate dehydrogenase [NAD(+)], cytoplasmic (Gpd1)
2. Decanoyl-CoA + Glycerol 3-phosphate => Coenzyme A + LPA(10:0/0:0); catalyst: Glycerol-3-phosphate acyltransferase 1, mitochondrial (Gpam)
3. Transport: LPA(10:0/0:0) [Mitochondrial Outer Membrane] => LPA(10:0/0:0) [Endoplasmic Reticulum Membrane]
4. Palmityl-CoA + LPA(10:0/0:0) => Coenzyme A + PA(10:0/16:0); catalyst: 1-acyl-sn-glycerol-3-phosphate acyltransferase beta (Agpat2)
5. Water + PA(10:0/16:0) => DG(10:0/16:0/0:0) + Phosphate; catalyst: Phosphatidate phosphatase LPIN1 (Lpin1)
6. DG(10:0/16:0/0:0) + Palmityl-CoA => Coenzyme A + TG(10:0/16:0/16:0); catalyst: Diacylglycerol O-acyltransferase 1 (Dgat1)

Linked pathways:
Glycolysis via Dihydroxyacetone phosphate

Proteins:
Diacylglycerol O-acyltransferase 1 (Dgat1, Q9Z2A7); Glycerol-3-phosphate acyltransferase 1, mitochondrial (Gpam, Q61586); Phosphatidate phosphatase LPIN1 (Lpin1, Q91ZP3); 1-acyl-sn-glycerol-3-phosphate acyltransferase beta (Agpat2, Q8K3K7); Glycerol-3-phosphate dehydrogenase [NAD(+)], cytoplasmic (Gpd1, P13707)

Metabolites:
Coenzyme A; DG(10:0/16:0/0:0); Decanoyl-CoA; Dihydroxyacetone phosphate; Glycerol 3-phosphate; Hydrogen Ion; LPA(10:0/0:0); NAD; NADH; PA(10:0/16:0); Palmityl-CoA; Phosphate; TG(10:0/16:0/16:0); Water

References:
PMID 8944226, PMID 3027100, PMID 3755721, PMID 3015943, PMID 11792863, PMID 11138012, PMID 16141072